Citrate cycle (TCA cycle) in an organism or community that the file does not name
Subsystem of A. rectalis H1 (complicatedZ/CGP), a genome-scale metabolic model of an organism or community that the file does not name. It holds 6 reactions and 9 genes.
The model file names no subsystems; reactions are grouped by the subsystem or pathway that their identifiers have in BiGG, VMH, KEGG or MetaCyc, so a group may be only a fragment of its pathway.

1. (S)-malate hydro-lyase (fumarate-forming) (rxn00799_c0), EC 4.2.1.2
   L-Malate ⇌ H2O + Fumarate  (cytosol)
   Genes: GPLKCEIE_00138 or GPLKCEIE_03227 or GPLKCEIE_00139 or GPLKCEIE_03228

2. Isocitrate:NADP+ oxidoreductase (decarboxylating) (rxn01387_c0), EC 1.1.1.42
   NADP + Isocitrate ⇌ NADPH + H+ + Oxalosuccinate  (cytosol)
   Genes: GPLKCEIE_02262

3. oxalosuccinate carboxy-lyase (2-oxoglutarate-forming) (rxn00199_c0), EC 1.1.1.42, 4.1.1.-
   H+ + Oxalosuccinate → CO2 + 2-Oxoglutarate  (cytosol)
   Genes: GPLKCEIE_02262

4. isocitrate hydro-lyase (cis-aconitate-forming) (rxn01388_c0), EC 4.2.1.3
   Isocitrate ⇌ H2O + cis-Aconitate  (cytosol)
   Genes: GPLKCEIE_00123

5. citrate hydro-lyase (cis-aconitate-forming) (rxn00974_c0), EC 4.2.1.3, 4.2.1.4
   Citrate ⇌ H2O + cis-Aconitate  (cytosol)
   Genes: GPLKCEIE_00123

6. acetyl-CoA:oxaloacetate C-acetyltransferase (thioester-hydrolysing) (rxn00256_c0), EC 2.3.3.1, 2.3.3.16, 2.3.3.3
   H2O + Acetyl-CoA + Oxaloacetate → CoA + H+ + Citrate  (cytosol)
   Genes: GPLKCEIE_02264 or GPLKCEIE_03629 or GPLKCEIE_01307

Genes: GPLKCEIE_02262, GPLKCEIE_00138, GPLKCEIE_03227, GPLKCEIE_00139, GPLKCEIE_03228, GPLKCEIE_00123, GPLKCEIE_02264, GPLKCEIE_03629, GPLKCEIE_01307